Fructose and mannose metabolism - Brucella canis RM6/66
KEGG pathway bcar00051
Organism: Brucella canis RM6/66 (Prokaryotes > Bacteria > Alphaproteobacteria > Brucella)
Projected from a reference pathway through KEGG orthologs, so not all of it need apply to this organism.
Class: Metabolism > Carbohydrate metabolism

## GDP-Man biosynthesis, Fru-6P => GDP-Man (module M01000, complete in this genome)
Step 1: D-Fructose 6-phosphate <=> D-Mannose 6-phosphate. D-Mannose 6-phosphate <=> D-Fructose 6-phosphate (R00772, EC 5.3.1.8). Catalysed by mannose-1-phosphate guanylyltransferase / mannose-6-phosphate isomerase: DK60_2074.
Step 2: D-Mannose 6-phosphate <=> D-Mannose 1-phosphate (R01818, EC 5.4.2.8). Catalysed by phosphomannomutase: DK60_2075, DK60_616.
Step 3: D-Mannose 1-phosphate => GDP-mannose. GTP + D-Mannose 1-phosphate <=> Diphosphate + GDP-mannose (R00885, EC 2.7.7.13). Catalysed by mannose-1-phosphate guanylyltransferase: DK60_617; mannose-1-phosphate guanylyltransferase / mannose-6-phosphate isomerase: DK60_2074.

## GDP-L-Fuc biosynthesis, GDP-Man => GDP-L-Fuc (module M01016, complete in this genome)
Step 1: GDP-mannose => GDP-4-dehydro-6-deoxy-D-mannose. GDP-mannose <=> GDP-4-dehydro-6-deoxy-D-mannose + H2O (R00888, EC 4.2.1.47). Catalysed by GDPmannose 4,6-dehydratase: gmd (DK60_2146), gmd (DK60_605).
Step 2: GDP-4-dehydro-6-deoxy-D-mannose => GDP-L-fucose. GDP-L-fucose + NADP+ <=> GDP-4-dehydro-6-deoxy-D-mannose + NADPH + H+ (R05692, EC 1.1.1.271). Catalysed by GDP-L-fucose synthase: ger1 (DK60_2145).

## Further reactions
  D-Fructose => D-Fructose 6-phosphate. ATP + D-Fructose <=> ADP + D-Fructose 6-phosphate (R00760, EC 2.7.1.4). Catalysed by fructokinase: DK60_222.
  D-Fructose 1,6-bisphosphate => D-Fructose 6-phosphate. D-Fructose 1,6-bisphosphate + H2O <=> D-Fructose 6-phosphate + Orthophosphate (R00762, EC 3.1.3.11). Catalysed by fructose-1,6-bisphosphatase I: DK60_2563; fructose-1,6-bisphosphatase II / sedoheptulose-1,7-bisphosphatase: glpX (DK60_1312).
  D-Fructose 1,6-bisphosphate <=> D-Glyceraldehyde 3-phosphate. D-Fructose 1,6-bisphosphate <=> Glycerone phosphate + D-Glyceraldehyde 3-phosphate (R01068, EC 4.1.2.13). Catalysed by fructose-bisphosphate aldolase, class II: fba (DK60_2562).
  D-Glyceraldehyde 3-phosphate <=> Glycerone phosphate (R01015, EC 5.3.1.1). Catalysed by triosephosphate isomerase (TIM): tpiA (DK60_1189).
  D-Fructose 1-phosphate <=> Glycerone phosphate + D-Glyceraldehyde (R02568, EC 4.1.2.13). Catalysed by fructose-bisphosphate aldolase, class II: fba.
  D-Mannose => D-Mannose 6-phosphate. Protein N(pi)-phospho-L-histidine + D-Mannose <=> Protein histidine + D-Mannose 6-phosphate (R02630, EC 2.7.1.191). Catalysed by mannose PTS system EIIA component: DK60_28.
  alpha-D-Glucose <=> D-Fructose (R00878, EC 5.3.1.5). Catalysed by xylose isomerase: xylA (DK60_625).
  L-Fuculose 1-phosphate => (S)-Lactaldehyde + Glycerone phosphate. L-Fuculose 1-phosphate <=> Glycerone phosphate + (S)-Lactaldehyde (R02262, EC 4.1.2.17). Catalysed by L-fuculose-phosphate aldolase: DK60_2791.
  L-Fuconate => 2-Dehydro-3-deoxy-L-fuconate. L-Fuconate <=> 2-Dehydro-3-deoxy-L-fuconate + H2O (R03688, EC 4.2.1.68). Catalysed by L-fuconate dehydratase: DK60_344.
  2-Dehydro-3-deoxy-L-fuconate => 2,4-Diketo-3-deoxy-L-fuconate. 2-Dehydro-3-deoxy-L-fuconate + NAD+ <=> 2,4-Diketo-3-deoxy-L-fuconate + NADH + H+ (R10690, EC 1.1.1.434). Catalysed by 2-dehydro-3-deoxy-L-fuconate 4-dehydrogenase: bdh2 (DK60_342).
  D-Mannitol 1-phosphate <=> Mannitol. D-Mannitol 1-phosphate + H2O <=> Mannitol + Orthophosphate (R02167, EC 3.1.3.22). Catalysed by mannitol-1-/sugar-/sorbitol-6-phosphatase: DK60_919.

## Modules complete in this genome
  GDP-L-Fuc biosynthesis, GDP-Man => GDP-L-Fuc (M01016)
  GDP-Man biosynthesis, Fru-6P => GDP-Man (M01000)
